Lysine biosynthesis - Streptococcus suis D9 (serotype 7)
KEGG pathway ssq00300
Organism: Streptococcus suis D9 (serotype 7) (Prokaryotes > Bacteria > Bacilli > Streptococcus)
Derived from the reference map by orthology, which does not show that the pathway is active here.
Class: Metabolism > Amino acid metabolism

Lysine biosynthesis, acetyl-DAP pathway, aspartate => lysine (module M00525, partly present):
1. L-Aspartate => 4-Phospho-L-aspartate. ATP + L-Aspartate <=> ADP + 4-Phospho-L-aspartate (R00480, EC 2.7.2.4). Catalysed by aspartate kinase: SSUD9_1817.
2. 4-Phospho-L-aspartate => L-Aspartate 4-semialdehyde. L-Aspartate 4-semialdehyde + Orthophosphate + NADP+ <=> 4-Phospho-L-aspartate + NADPH + H+ (R02291, EC 1.2.1.11). Catalysed by aspartate-semialdehyde dehydrogenase: asd (SSUD9_0885).
3. L-Aspartate 4-semialdehyde => (2S,4S)-4-Hydroxy-2,3,4,5-tetrahydrodipicolinate. L-Aspartate 4-semialdehyde + Pyruvate <=> (2S,4S)-4-Hydroxy-2,3,4,5-tetrahydrodipicolinate + H2O (R10147, EC 4.3.3.7). Catalysed by 4-hydroxy-tetrahydrodipicolinate synthase: SSUD9_0886.
4. (2S,4S)-4-Hydroxy-2,3,4,5-tetrahydrodipicolinate => 2,3,4,5-Tetrahydrodipicolinate. 2,3,4,5-Tetrahydrodipicolinate + NAD+ + H2O <=> (2S,4S)-4-Hydroxy-2,3,4,5-tetrahydrodipicolinate + NADH + H+ (R04198, EC 1.17.1.8). Catalysed by 4-hydroxy-tetrahydrodipicolinate reductase: dapB (SSUD9_0976). Alternatively: 2,3,4,5-Tetrahydrodipicolinate + NADP+ + H2O <=> (2S,4S)-4-Hydroxy-2,3,4,5-tetrahydrodipicolinate + NADPH + H+ (R04199, EC 1.17.1.8). Catalysed by 4-hydroxy-tetrahydrodipicolinate reductase: dapB.
5. 2,3,4,5-Tetrahydrodipicolinate => N-Acetyl-L-2-amino-6-oxopimelate. Reaction R04364. No gene is listed for this step.
6. N-Acetyl-L-2-amino-6-oxopimelate => N6-Acetyl-LL-2,6-diaminoheptanedioate. N6-Acetyl-LL-2,6-diaminoheptanedioate + 2-Oxoglutarate <=> N-Acetyl-L-2-amino-6-oxopimelate + L-Glutamate (R04467, EC 2.6.1.-). Catalysed by aminotransferase: SSUD9_0024.
7. N6-Acetyl-LL-2,6-diaminoheptanedioate <=> LL-2,6-Diaminoheptanedioate. N6-Acetyl-LL-2,6-diaminoheptanedioate + H2O <=> Acetate + LL-2,6-Diaminoheptanedioate (R02733, EC 3.5.1.47). Catalysed by N-acetyldiaminopimelate deacetylase: SSUD9_2065.
8. LL-2,6-Diaminoheptanedioate <=> meso-2,6-Diaminoheptanedioate. Reaction R02735. No gene is listed for this step.
9. meso-2,6-Diaminoheptanedioate => L-Lysine. meso-2,6-Diaminoheptanedioate <=> L-Lysine + CO2 (R00451, EC 4.1.1.20). Catalysed by diaminopimelate decarboxylase: SSUD9_1717.

Lysine biosynthesis, succinyl-DAP pathway, aspartate => lysine (module M00016, partly present):
1. L-Aspartate => 4-Phospho-L-aspartate. Reaction R00480 (SSUD9_1817), as in step 1 of module M00525.
2. 4-Phospho-L-aspartate => L-Aspartate 4-semialdehyde. Reaction R02291 (asd), as in step 2 of module M00525.
3. L-Aspartate 4-semialdehyde => (2S,4S)-4-Hydroxy-2,3,4,5-tetrahydrodipicolinate. Reaction R10147 (SSUD9_0886), as in step 3 of module M00525.
4. (2S,4S)-4-Hydroxy-2,3,4,5-tetrahydrodipicolinate => 2,3,4,5-Tetrahydrodipicolinate. Reaction R04198 (dapB), as in step 4 of module M00525. Alternatively: Reaction R04199 (dapB), as in step 4 of module M00525.
5. 2,3,4,5-Tetrahydrodipicolinate => N-Succinyl-2-L-amino-6-oxoheptanedioate. Succinyl-CoA + 2,3,4,5-Tetrahydrodipicolinate + H2O <=> CoA + N-Succinyl-2-L-amino-6-oxoheptanedioate (R04365, EC 2.3.1.117). Catalysed by 2,3,4,5-tetrahydropyridine-2,6-dicarboxylate N-succinyltransferase: SSUD9_2066.
6. N-Succinyl-2-L-amino-6-oxoheptanedioate <=> N-Succinyl-LL-2,6-diaminoheptanedioate. Reaction R04475. No gene is listed for this step.
7. N-Succinyl-LL-2,6-diaminoheptanedioate => LL-2,6-Diaminoheptanedioate. N-Succinyl-LL-2,6-diaminoheptanedioate + H2O <=> Succinate + LL-2,6-Diaminoheptanedioate (R02734, EC 3.5.1.18). Catalysed by succinyl-diaminopimelate desuccinylase: SSUD9_0793, SSUD9_1778.
8. LL-2,6-Diaminoheptanedioate <=> meso-2,6-Diaminoheptanedioate. Reaction R02735. No gene is listed for this step.
9. meso-2,6-Diaminoheptanedioate => L-Lysine. Reaction R00451 (SSUD9_1717), as in step 9 of module M00525.

Further reactions:
- UDP-N-acetylmuramoyl-L-alanyl-gamma-D-glutamyl-meso-2,6-diaminopimelate => UDP-N-acetylmuramoyl-L-alanyl-D-glutamyl-6-carboxy-L-lysyl-D-alanyl-D-alanine. ATP + UDP-N-acetylmuramoyl-L-alanyl-gamma-D-glutamyl-meso-2,6-diaminopimelate + D-Alanyl-D-alanine <=> ADP + Orthophosphate + UDP-N-acetylmuramoyl-L-alanyl-D-glutamyl-6-carboxy-L-lysyl-D-alanyl-D-alanine (R04617, EC 6.3.2.10). Catalysed by UDP-N-acetylmuramoyl-tripeptide--D-alanyl-D-alanine ligase: SSUD9_0642.
- L-Homoserine <=> L-Aspartate 4-semialdehyde. L-Homoserine + NAD+ <=> L-Aspartate 4-semialdehyde + NADH + H+ (R01773, EC 1.1.1.3). Catalysed by homoserine dehydrogenase: hom (SSUD9_0950).
- L-Homoserine <=> L-Aspartate 4-semialdehyde. L-Homoserine + NADP+ <=> L-Aspartate 4-semialdehyde + NADPH + H+ (R01775, EC 1.1.1.3). Catalysed by homoserine dehydrogenase: hom.

Compounds on the reference map, across all species:
Acetyl-CoA; 2-Oxoglutarate; L-Lysine; L-Aspartate; L-Homoserine; 2-Oxoadipate; L-Aspartate 4-semialdehyde; N6-(L-1,3-Dicarboxypropyl)-L-lysine; LL-2,6-Diaminoheptanedioate; meso-2,6-Diaminoheptanedioate; L-2-Aminoadipate; (R)-2-Hydroxybutane-1,2,4-tricarboxylate; 4-Phospho-L-aspartate; L-2-Amino-6-oxoheptanedioate; 2,3,4,5-Tetrahydrodipicolinate; (Z)-But-1-ene-1,2,4-tricarboxylate; L-2-Aminoadipate 6-semialdehyde; N6-Acetyl-LL-2,6-diaminoheptanedioate; N-Succinyl-LL-2,6-diaminoheptanedioate; N-Succinyl-2-L-amino-6-oxoheptanedioate; UDP-N-acetylmuramoyl-L-alanyl-gamma-D-glutamyl-meso-2,6-diaminopimelate; UDP-N-acetylmuramoyl-L-alanyl-D-glutamyl-6-carboxy-L-lysyl-D-alanyl-D-alanine; alpha-Aminoadipoyl-S-acyl enzyme; N-Acetyl-L-2-amino-6-oxopimelate; L-2-Aminoadipate adenylate; Homoisocitrate; L-Pyrrolysine; LysW-gamma-L-alpha-aminoadipate; LysW-gamma-L-alpha-aminoadipyl 6-phosphate; LysW-gamma-L-alpha-aminoadipate 6-semialdehyde; LysW-gamma-L-lysine; (2S,4S)-4-Hydroxy-2,3,4,5-tetrahydrodipicolinate; (2R,3R)-3-Methylornithine; (2R,3R)-3-Methylornithinyl-N6-lysine; (2R,3R)-3-Methylglutamyl-5-semialdehyde-N6-lysine

Related pathways:
- Glycolysis / Gluconeogenesis; Citrate cycle (TCA cycle); Alanine, aspartate and glutamate metabolism; Glycine, serine and threonine metabolism; Lysine degradation; Peptidoglycan biosynthesis; Pyruvate metabolism
